SRR9206212.asm1 (Gibbons-Lab/2021_microbiome_course_data): Alanine and Aspartate Metabolism
Organism: an organism or community that the file does not name
10 reactions and 18 genes.
The model file names no subsystems; reactions are grouped by the subsystem or pathway that their identifiers have in BiGG, VMH, KEGG or MetaCyc, so a group may be only a fragment of its pathway.

- L-Alanine ⇌ D-Alanine in the cytosol. Alanine racemase (EC 5.1.1.1), encoded by k79_264_6 or k79_41_68 or k79_643_6 or k79_993_121.
- 2-Oxoglutarate + L-Alanine ⇌ L-Glutamate + Pyruvate in the cytosol. L-alanine transaminase (EC 2.6.1.2), encoded by k79_174_50 or k79_335_3 or k79_359_114 or k79_40_7.
- 2-Oxoglutarate + L-Aspartate ⇌ L-Glutamate + Oxaloacetate in the cytosol. Aspartate transaminase (EC 2.6.1.1), encoded by k79_174_50 or k79_335_3 or k79_359_114 or k79_40_7.
- L-Asparagine + H2O → L-Aspartate + Ammonium in the periplasm. L-asparaginase (EC 3.5.1.1, 3.5.1.38, 3.5.5.4), encoded by k79_815_1.
- D-Aspartate ⇌ L-Aspartate in the cytosol. Aspartate racemase (EC 5.1.1.13), encoded by k79_25_2 or k79_993_121.
- L-Aspartate + ATP + L-Glutamine + H2O → AMP + L-Asparagine + L-Glutamate + H+ + Diphosphate in the cytosol. Asparagine synthase (glutamine-hydrolysing) (EC 6.3.5.4), encoded by k79_30_16 or k79_348_13 or k79_547_9.
- L-Asparagine + H2O → L-Aspartate + Ammonium in the cytosol. L-asparaginase (EC 3.5.1.1, 3.5.1.38, 3.5.5.4), encoded by k79_547_9 or k79_815_1.
- L-Aspartate + ATP + Ammonium → AMP + L-Asparagine + H+ + Diphosphate in the cytosol. Asparagine synthetase (EC 6.3.1.1, 6.3.5.4), encoded by k79_547_9 or k79_815_1 or k79_819_8.
- L-Aspartate + H2O + O2 → Hydrogen peroxide + Ammonium + Oxaloacetate in the cytosol. L-aspartate oxidase (EC 1.4.3.16, 1.4.3.2), encoded by k79_401_149 or k79_733_15.
- L-Aspartate → Fumarate + Ammonium in the cytosol. L-aspartase (EC 4.3.1.1), encoded by k79_819_14 or k79_874_17.

Genes: k79_264_6, k79_41_68, k79_643_6, k79_993_121, k79_174_50, k79_335_3, k79_359_114, k79_40_7, k79_547_9, k79_815_1, k79_30_16, k79_348_13, k79_819_8, k79_401_149, k79_733_15, k79_25_2, k79_819_14, k79_874_17